A KEGG organism pathway
Organism: Clostridium sp. MD294 (Prokaryotes > Bacteria > Clostridia > Clostridium)
Derived from the reference map by orthology, which does not show that the pathway is active here.
Only part of this genome's gene assignments is listed here.

[Reactions]
D-Glucose 1-phosphate => dTDP-glucose. dTTP + D-Glucose 1-phosphate <=> Diphosphate + dTDP-glucose (R02328, EC 2.7.7.24). Catalysed by glucose-1-phosphate thymidylyltransferase: rmlA (C820_000881).
N-Acetyl-alpha-D-glucosamine 1-phosphate => UDP-N-acetyl-alpha-D-glucosamine. UTP + N-Acetyl-alpha-D-glucosamine 1-phosphate <=> Diphosphate + UDP-N-acetyl-alpha-D-glucosamine (R00416, EC 2.7.7.23). Catalysed by bifunctional UDP-N-acetylglucosamine pyrophosphorylase / glucosamine-1-phosphate N-acetyltransferase: glmU (C820_000817).

Name of this pathway: O-Antigen nucleotide sugar biosynthesis - Clostridium sp. MD294
KEGG pathway clod00541
Class: Metabolism > Glycan biosynthesis and metabolism
